pectin degradation II in an organism or community that the file does not name
Subsystem of L_lactis_NZ9000 (DriesClose/Validation-PaRMMoSaHN), a genome-scale metabolic model of an organism or community that the file does not name. It holds 4 reactions and 1 gene.

reaction | equation | compartment | EC | gene rule | PMID
rxn01080_c0: D-glucuronate aldose-ketose-isomerase | Glucuronate <=> D-Fructuronate | cytosol | 5.3.1.12 | KDHFCO_04510 | -
rxn15213_c0: D-glucuronate aldose-ketose-isomerase | beta-D-Glucuronic acid <=> D-Fructuronate | cytosol | 5.3.1.12 | KDHFCO_04510 | -
rxn01457_c0: D-Galacturonate aldose-ketose-isomerase | D-Galacturonate <=> D-Tagaturonate | cytosol | 5.3.1.12 | KDHFCO_04510 | -
rxn15293_c0: D-Galacturonate aldose-ketose-isomerase | galacturonate <=> D-Tagaturonate | cytosol | 5.3.1.12 | KDHFCO_04510 | -